One subsystem of AGORA2 Escherichia coli P0299438 4, a genome-scale metabolic model of Escherichia coli P0299438 4, version 2.01: 1141 reactions (part 2 of 6).

reaction | equation | compartment | EC | gene rule | PMID
L-alanyl-L-aspartate transport via ABC system, periplasmatic | L-alanyl-L-aspartate [periplasm] + ATP [cytosol] + H2O [cytosol] → ADP [cytosol] + L-alanyl-L-aspartate [cytosol] + H+ [cytosol] + phosphate [cytosol] | several | - | - | -
L-alanyl-L-glutamine diffusion extracellular to periplasm | L-alanyl-L-glutamine [extracellular space] ⇌ L-alanyl-L-glutamine [periplasm] | several | - | - | -
L-alanyl-L-glutamine transport via ABC system, periplasmatic | L-alanyl-L-glutamine [periplasm] + ATP [cytosol] + H2O [cytosol] → ADP [cytosol] + L-alanyl-L-glutamine [cytosol] + H+ [cytosol] + phosphate [cytosol] | several | - | - | -
L-alanyl-L-glutamate diffusion extracellular to periplasm | L-alanyl-L-glutamate [extracellular space] ⇌ L-alanyl-L-glutamate [periplasm] | several | - | - | -
L-alanyl-L-glutamate transport via ABC system, periplasmatic | L-alanyl-L-glutamate [periplasm] + ATP [cytosol] + H2O [cytosol] → ADP [cytosol] + L-alanyl-L-glutamate [cytosol] + H+ [cytosol] + phosphate [cytosol] | several | - | - | -
L-alanylglycine diffusion extracellular to periplasm | L-alanylglycine [extracellular space] ⇌ L-alanylglycine [periplasm] | several | - | - | -
L-alanylglycine transport via ABC system, periplasmatic | L-alanylglycine [periplasm] + ATP [cytosol] + H2O [cytosol] → ADP [cytosol] + L-alanylglycine [cytosol] + H+ [cytosol] + phosphate [cytosol] | several | - | - | -
L-alanyl-L-histidine diffusion extracellular to periplasm | L-alanyl-L-histidine [extracellular space] ⇌ L-alanyl-L-histidine [periplasm] | several | - | - | -
L-alanyl-L-histidine transport via ABC system, periplasmatic | L-alanyl-L-histidine [periplasm] + ATP [cytosol] + H2O [cytosol] → ADP [cytosol] + L-alanyl-L-histidine [cytosol] + H+ [cytosol] + phosphate [cytosol] | several | - | - | -
L-alanyl-L-leucine diffusion extracellular to periplasm | L-alanyl-L-leucine [extracellular space] ⇌ L-alanyl-L-leucine [periplasm] | several | - | - | -
L-alanyl-L-leucine transport via ABC system, periplasmatic | L-alanyl-L-leucine [periplasm] + ATP [cytosol] + H2O [cytosol] → ADP [cytosol] + L-alanyl-L-leucine [cytosol] + H+ [cytosol] + phosphate [cytosol] | several | - | - | -
L-alanyl-L-threonine diffusion extracellular to periplasm | L-alanyl-L-threonine [extracellular space] ⇌ L-alanyl-L-threonine [periplasm] | several | - | - | -
L-alanyl-L-threonine transport via ABC system, periplasmatic | L-alanyl-L-threonine [periplasm] + ATP [cytosol] + H2O [cytosol] → ADP [cytosol] + L-alanyl-L-threonine [cytosol] + H+ [cytosol] + phosphate [cytosol] | several | - | - | -
D-alanine diffusion extracellular to periplasm | D-alanine [extracellular space] ⇌ D-alanine [periplasm] | several | - | - | -
D-Alanine Transport via Proton Symport, periplasmatic | D-alanine [periplasm] + H+ [periplasm] ⇌ D-alanine [cytosol] + H+ [cytosol] | several | - | - | -
L-alanine diffusion extracellular to periplasm | L-alanine [extracellular space] ⇌ L-alanine [periplasm] | several | - | - | -
Transport of Alanine via Pat4, periplasmatic | L-alanine [periplasm] ⇌ L-alanine [cytosol] | several | - | - | -
L-alanine transport in via proton symport, periplasmatic | L-alanine [periplasm] + H+ [periplasm] → L-alanine [cytosol] + H+ [cytosol] | several | - | - | -
Allantoin diffusion extracellular to periplasm | Allantoin [extracellular space] ⇌ Allantoin [periplasm] | several | - | - | -
Allatoin transport in via proton symport, periplasmatic | Allantoin [periplasm] + H+ [periplasm] ⇌ Allantoin [cytosol] + H+ [cytosol] | several | - | - | -
4-Hydroxyalprazolam Glucuronide diffusion extracellular to periplasm | 4-Hydroxyalprazolam Glucuronide [extracellular space] ⇌ 4-Hydroxyalprazolam Glucuronide [periplasm] | several | - | - | -
Glucuronate transport in via proton symport 4-Hydroxyalprazolam Glucuronide, periplasmatic | 4-Hydroxyalprazolam Glucuronide [periplasm] + H+ [periplasm] → 4-Hydroxyalprazolam Glucuronide [cytosol] + H+ [cytosol] | several | - | - | -
beta-glucuronidase reaction product export 4-Hydroxyalprazolam, periplasmatic | 4-Hydroxyalprazolam [cytosol] → 4-Hydroxyalprazolam [periplasm] | several | - | - | -
4-Hydroxyalprazolam diffusion extracellular to periplasm | 4-Hydroxyalprazolam [extracellular space] ⇌ 4-Hydroxyalprazolam [periplasm] | several | - | - | -
Alpha-Hydroxyalprazolam Glucuronide diffusion extracellular to periplasm | Alpha-Hydroxyalprazolam Glucuronide [extracellular space] ⇌ Alpha-Hydroxyalprazolam Glucuronide [periplasm] | several | - | - | -
Glucuronate transport in via proton symport Alpha-Hydroxyalprazolam Glucuronide, periplasmatic | Alpha-Hydroxyalprazolam Glucuronide [periplasm] + H+ [periplasm] → Alpha-Hydroxyalprazolam Glucuronide [cytosol] + H+ [cytosol] | several | - | - | -
beta-glucuronidase reaction product export Alpha-Hydroxyalprazolam, periplasmatic | Alpha-Hydroxyalprazolam [cytosol] → Alpha-Hydroxyalprazolam [periplasm] | several | - | - | -
Alpha-Hydroxyalprazolam diffusion extracellular to periplasm | Alpha-Hydroxyalprazolam [extracellular space] ⇌ Alpha-Hydroxyalprazolam [periplasm] | several | - | - | -
Desmethylalfentanil Glucuronide (AM14 Glucuronide) diffusion extracellular to periplasm | Desmethylalfentanil Glucuronide (AM14 Glucuronide) [extracellular space] ⇌ Desmethylalfentanil Glucuronide (AM14 Glucuronide) [periplasm] | several | - | - | -
Glucuronate transport in via proton symport Desmethylalfentanil Glucuronide (AM14 Glucuronide), periplasmatic | Desmethylalfentanil Glucuronide (AM14 Glucuronide) [periplasm] + H+ [periplasm] → Desmethylalfentanil Glucuronide (AM14 Glucuronide) [cytosol] + H+ [cytosol] | several | - | - | -
beta-glucuronidase reaction product export Desmethylalfentanil (AM14), periplasmatic | Desmethylalfentanil (AM14) [cytosol] → Desmethylalfentanil (AM14) [periplasm] | several | - | - | -
Desmethylalfentanil (AM14) diffusion extracellular to periplasm | Desmethylalfentanil (AM14) [extracellular space] ⇌ Desmethylalfentanil (AM14) [periplasm] | several | - | - | -
beta-glucuronidase reaction product export AM1c (cyclosporine), periplasmatic | AM1c (cyclosporine) [cytosol] → AM1c (cyclosporine) [periplasm] | several | - | - | -
AM1c (cyclosporine) diffusion extracellular to periplasm | AM1c (cyclosporine) [extracellular space] ⇌ AM1c (cyclosporine) [periplasm] | several | - | - | -
AM1c-glucuronide (cyclosporine) diffusion extracellular to periplasm | AM1c-glucuronide (cyclosporine) [extracellular space] ⇌ AM1c-glucuronide (cyclosporine) [periplasm] | several | - | - | -
Glucuronate transport in via proton symport AM1c-glucuronide (cyclosporine), periplasmatic | AM1c-glucuronide (cyclosporine) [periplasm] + H+ [periplasm] → AM1c-glucuronide (cyclosporine) [cytosol] + H+ [cytosol] | several | - | - | -
N-(4-Hydroxyphenyl)Propanamide Glucuronide (AM5 Glucuronide) diffusion extracellular to periplasm | N-(4-Hydroxyphenyl)Propanamide Glucuronide (AM5 Glucuronide) [extracellular space] ⇌ N-(4-Hydroxyphenyl)Propanamide Glucuronide (AM5 Glucuronide) [periplasm] | several | - | - | -
Glucuronate transport in via proton symport N-(4-Hydroxyphenyl)Propanamide Glucuronide (AM5 Glucuronide), periplasmatic | N-(4-Hydroxyphenyl)Propanamide Glucuronide (AM5 Glucuronide) [periplasm] + H+ [periplasm] → N-(4-Hydroxyphenyl)Propanamide Glucuronide (AM5 Glucuronide) [cytosol] + H+ [cytosol] | several | - | - | -
beta-glucuronidase reaction product export N-(4-Hydroxyphenyl)Propanamide (AM5), periplasmatic | N-(4-Hydroxyphenyl)Propanamide (AM5) [cytosol] → N-(4-Hydroxyphenyl)Propanamide (AM5) [periplasm] | several | - | - | -
N-(4-Hydroxyphenyl)Propanamide (AM5) diffusion extracellular to periplasm | N-(4-Hydroxyphenyl)Propanamide (AM5) [extracellular space] ⇌ N-(4-Hydroxyphenyl)Propanamide (AM5) [periplasm] | several | - | - | -
Desmethylnoralfentanil Glucuronide (AM6 Glucuronide) diffusion extracellular to periplasm | Desmethylnoralfentanil Glucuronide (AM6 Glucuronide) [extracellular space] ⇌ Desmethylnoralfentanil Glucuronide (AM6 Glucuronide) [periplasm] | several | - | - | -
Glucuronate transport in via proton symport Desmethylnoralfentanil Glucuronide (AM6 Glucuronide), periplasmatic | Desmethylnoralfentanil Glucuronide (AM6 Glucuronide) [periplasm] + H+ [periplasm] → Desmethylnoralfentanil Glucuronide (AM6 Glucuronide) [cytosol] + H+ [cytosol] | several | - | - | -
beta-glucuronidase reaction product export Desmethylnoralfentanil (AM6), periplasmatic | Desmethylnoralfentanil (AM6) [cytosol] → Desmethylnoralfentanil (AM6) [periplasm] | several | - | - | -
Desmethylnoralfentanil (AM6) diffusion extracellular to periplasm | Desmethylnoralfentanil (AM6) [extracellular space] ⇌ Desmethylnoralfentanil (AM6) [periplasm] | several | - | - | -
Carboxylamiodarone Glucuronide (M19) diffusion extracellular to periplasm | Carboxylamiodarone Glucuronide (M19) [extracellular space] ⇌ Carboxylamiodarone Glucuronide (M19) [periplasm] | several | - | - | -
Glucuronate transport in via proton symport Carboxylamiodarone Glucuronide (M19), periplasmatic | Carboxylamiodarone Glucuronide (M19) [periplasm] + H+ [periplasm] → Carboxylamiodarone Glucuronide (M19) [cytosol] + H+ [cytosol] | several | - | - | -
beta-glucuronidase reaction product export Carboxylamiodarone (M12), periplasmatic | Carboxylamiodarone (M12) [cytosol] → Carboxylamiodarone (M12) [periplasm] | several | - | - | -
Carboxylamiodarone (M12) diffusion extracellular to periplasm | Carboxylamiodarone (M12) [extracellular space] ⇌ Carboxylamiodarone (M12) [periplasm] | several | - | - | -
Amiodarone Glucuronide (M16) diffusion extracellular to periplasm | Amiodarone Glucuronide (M16) [extracellular space] ⇌ Amiodarone Glucuronide (M16) [periplasm] | several | - | - | -
Glucuronate transport in via proton symport Amiodarone Glucuronide (M16), periplasmatic | Amiodarone Glucuronide (M16) [periplasm] + H+ [periplasm] → Amiodarone Glucuronide (M16) [cytosol] + H+ [cytosol] | several | - | - | -
beta-glucuronidase reaction product export Amiodarone, periplasmatic | Amiodarone [cytosol] → Amiodarone [periplasm] | several | - | - | -
Amiodarone diffusion extracellular to periplasm | Amiodarone [extracellular space] ⇌ Amiodarone [periplasm] | several | - | - | -
Amantadine M6 Glucuronide diffusion extracellular to periplasm | Amantadine M6 Glucuronide [extracellular space] ⇌ Amantadine M6 Glucuronide [periplasm] | several | - | - | -
Glucuronate transport in via proton symport Amantadine M6 Glucuronide, periplasmatic | Amantadine M6 Glucuronide [periplasm] + H+ [periplasm] → Amantadine M6 Glucuronide [cytosol] + H+ [cytosol] | several | - | - | -
beta-glucuronidase reaction product export Oxidation Product Of M3 M6, periplasmatic | Oxidation Product Of M3 M6 [cytosol] → Oxidation Product Of M3 M6 [periplasm] | several | - | - | -
Oxidation Product Of M3 M6 diffusion extracellular to periplasm | Oxidation Product Of M3 M6 [extracellular space] ⇌ Oxidation Product Of M3 M6 [periplasm] | several | - | - | -
4-Aminobenzoylglycine Glucuronide diffusion extracellular to periplasm | 4-Aminobenzoylglycine Glucuronide [extracellular space] ⇌ 4-Aminobenzoylglycine Glucuronide [periplasm] | several | - | - | -
Glucuronate transport in via proton symport 4-Aminobenzoylglycine Glucuronide, periplasmatic | 4-Aminobenzoylglycine Glucuronide [periplasm] + H+ [periplasm] → 4-Aminobenzoylglycine Glucuronide [cytosol] + H+ [cytosol] | several | - | - | -
beta-glucuronidase reaction product export 4-Aminobenzoylglycine, periplasmatic | 4-Aminobenzoylglycine [cytosol] → 4-Aminobenzoylglycine [periplasm] | several | - | - | -
4-Aminobenzoylglycine diffusion extracellular to periplasm | 4-Aminobenzoylglycine [extracellular space] ⇌ 4-Aminobenzoylglycine [periplasm] | several | - | - | -
7-Amino Nitrozepam diffusion extracellular to periplasm | 7-Amino Nitrozepam [extracellular space] ⇌ 7-Amino Nitrozepam [periplasm] | several | - | - | -
L-arabinose diffusion extracellular to periplasm | L-arabinose [extracellular space] ⇌ L-arabinose [periplasm] | several | - | - | -
L-arabinose transport via ABC system, periplasmatic | L-arabinose [periplasm] + ATP [cytosol] + H2O [cytosol] → ADP [cytosol] + L-arabinose [cytosol] + H+ [cytosol] + phosphate [cytosol] | several | 3.6.3.17 | - | -
Arbutin diffusion extracellular to periplasm | Arbutin [extracellular space] ⇌ Arbutin [periplasm] | several | - | - | -
arbutin transport via PEP:Pyr PTS, periplasmatic | Arbutin [periplasm] + Phosphoenolpyruvate [cytosol] → Arbutin 6-phosphate [cytosol] + Pyruvate [cytosol] | several | - | - | -
L-arginine diffusion extracellular to periplasm | L-arginine [extracellular space] ⇌ L-arginine [periplasm] | several | - | - | -
Y+Lat2 Utilized Transport, periplasmatic | L-arginine [periplasm] + Ornithine [cytosol] ⇌ L-arginine [cytosol] + Ornithine [periplasm] | several | - | - | -
ornithine transport via ABC system, periplasmatic | ATP [cytosol] + H2O [cytosol] + Ornithine [periplasm] → ADP [cytosol] + H+ [cytosol] + Ornithine [cytosol] + phosphate [cytosol] | several | 3.6.3.21 | - | -
putrescine/ornithine antiporter, periplasmatic | Ornithine [cytosol] + Putrescine [periplasm] ⇌ Ornithine [periplasm] + Putrescine [cytosol] | several | - | - | -
Ornithine diffusion extracellular to periplasm | Ornithine [extracellular space] ⇌ Ornithine [periplasm] | several | - | - | -
putrescine excretion (cytosol to extracellular), periplasmatic | Putrescine [cytosol] → Putrescine [periplasm] | several | - | - | -
Putrescine-ABC transport, periplasmatic | ATP [cytosol] + H2O [cytosol] + Putrescine [periplasm] → ADP [cytosol] + H+ [cytosol] + phosphate [cytosol] + Putrescine [cytosol] | several | 3.6.3.31 | - | -
putrescine transport in via proton symport, periplasmatic | H+ [periplasm] + Putrescine [periplasm] → H+ [cytosol] + Putrescine [cytosol] | several | - | - | -
Putrescine diffusion extracellular to periplasm | Putrescine [extracellular space] ⇌ Putrescine [periplasm] | several | - | - | -
L-asparagine diffusion extracellular to periplasm | L-asparagine [extracellular space] ⇌ L-asparagine [periplasm] | several | - | - | -
L-asparagine reversible transport via proton symport, periplasmatic | L-asparagine [periplasm] + H+ [periplasm] ⇌ L-asparagine [cytosol] + H+ [cytosol] | several | - | - | -
arsenite diffusion extracellular to periplasm | arsenite [extracellular space] ⇌ arsenite [periplasm] | several | - | - | -
arsenite transport via diffusion, periplasmatic | arsenite [periplasm] ⇌ arsenite [cytosol] | several | - | - | -
arsenate diffusion extracellular to periplasm | arsenate [extracellular space] ⇌ arsenate [periplasm] | several | - | - | -
Arsenate transport via permease, periplasmatic | arsenate [periplasm] ⇌ arsenate [cytosol] | several | - | - | -
L-aspartate diffusion extracellular to periplasm | L-aspartate [extracellular space] ⇌ L-aspartate [periplasm] | several | - | - | -
L-aspartate transport via ABC system, periplasmatic | L-aspartate [periplasm] + ATP [cytosol] + H2O [cytosol] → ADP [cytosol] + L-aspartate [cytosol] + H+ [cytosol] + phosphate [cytosol] | several | 3.6.3.21 | - | -
Aspartate transport via proton symport (2 H) irreversible, periplasmatic | L-aspartate [periplasm] + 2 H+ [periplasm] → L-aspartate [cytosol] + 2 H+ [cytosol] | several | - | - | -
L-asparate transport via proton symport (3 H), periplasmatic | L-aspartate [periplasm] + 3 H+ [periplasm] → L-aspartate [cytosol] + 3 H+ [cytosol] | several | - | - | -
beta-glucuronidase reaction product export atorvastatin-acid, periplasmatic | atorvastatin-acid [cytosol] → atorvastatin-acid [periplasm] | several | - | - | -
atorvastatin-acid diffusion extracellular to periplasm | atorvastatin-acid [extracellular space] ⇌ atorvastatin-acid [periplasm] | several | - | - | -
atorvastatin-acyl-glucuronide / G2 diffusion extracellular to periplasm | atorvastatin-acyl-glucuronide / G2 [extracellular space] ⇌ atorvastatin-acyl-glucuronide / G2 [periplasm] | several | - | - | -
Glucuronate transport in via proton symport atorvastatin-acyl-glucuronide / G2, periplasmatic | atorvastatin-acyl-glucuronide / G2 [periplasm] + H+ [periplasm] → atorvastatin-acyl-glucuronide / G2 [cytosol] + H+ [cytosol] | several | - | - | -
atorvastatin-ether-glucuronide -G1 diffusion extracellular to periplasm | atorvastatin-ether-glucuronide -G1 [extracellular space] ⇌ atorvastatin-ether-glucuronide -G1 [periplasm] | several | - | - | -
Glucuronate transport in via proton symport atorvastatin-ether-glucuronide -G1, periplasmatic | atorvastatin-ether-glucuronide -G1 [periplasm] + H+ [periplasm] → atorvastatin-ether-glucuronide -G1 [cytosol] + H+ [cytosol] | several | - | - | -
atorvastatin-lactone-ether-glucuronide / G3 diffusion extracellular to periplasm | atorvastatin-lactone-ether-glucuronide / G3 [extracellular space] ⇌ atorvastatin-lactone-ether-glucuronide / G3 [periplasm] | several | - | - | -
Glucuronate transport in via proton symport atorvastatin-lactone-ether-glucuronide / G3, periplasmatic | atorvastatin-lactone-ether-glucuronide / G3 [periplasm] + H+ [periplasm] → atorvastatin-lactone-ether-glucuronide / G3 [cytosol] + H+ [cytosol] | several | - | - | -
beta-glucuronidase reaction product export atorvastatin-lactone, periplasmatic | atorvastatin-lactone [cytosol] → atorvastatin-lactone [periplasm] | several | - | - | -
atorvastatin-lactone diffusion extracellular to periplasm | atorvastatin-lactone [extracellular space] ⇌ atorvastatin-lactone [periplasm] | several | - | - | -
Bis-(P-Hydroxy-Phenyl)-Pyridyl-2-Methane Glucuronide diffusion extracellular to periplasm | Bis-(P-Hydroxy-Phenyl)-Pyridyl-2-Methane Glucuronide [extracellular space] ⇌ Bis-(P-Hydroxy-Phenyl)-Pyridyl-2-Methane Glucuronide [periplasm] | several | - | - | -
Glucuronate transport in via proton symport Bis-(P-Hydroxy-Phenyl)-Pyridyl-2-Methane Glucuronide, periplasmatic | Bis-(P-Hydroxy-Phenyl)-Pyridyl-2-Methane Glucuronide [periplasm] + H+ [periplasm] → Bis-(P-Hydroxy-Phenyl)-Pyridyl-2-Methane Glucuronide [cytosol] + H+ [cytosol] | several | - | - | -
beta-glucuronidase reaction product export (Bis-(P-Hydroxyphenyl)-Pyridyl-2-Methane, periplasmatic | (Bis-(P-Hydroxyphenyl)-Pyridyl-2-Methane [cytosol] → (Bis-(P-Hydroxyphenyl)-Pyridyl-2-Methane [periplasm] | several | - | - | -
(Bis-(P-Hydroxyphenyl)-Pyridyl-2-Methane diffusion extracellular to periplasm | (Bis-(P-Hydroxyphenyl)-Pyridyl-2-Methane [extracellular space] ⇌ (Bis-(P-Hydroxyphenyl)-Pyridyl-2-Methane [periplasm] | several | - | - | -
beta-glucuronidase reaction product export BILR 355, periplasmatic | BILR 355 [cytosol] → BILR 355 [periplasm] | several | - | - | -
BILR 355 diffusion extracellular to periplasm | BILR 355 [extracellular space] ⇌ BILR 355 [periplasm] | several | - | - | -
BILR M10 diffusion extracellular to periplasm | BILR M10 [extracellular space] ⇌ BILR M10 [periplasm] | several | - | - | -
Glucuronate transport in via proton symport BILR M10, periplasmatic | BILR M10 [periplasm] + H+ [periplasm] → BILR M10 [cytosol] + H+ [cytosol] | several | - | - | -
BILR M12 diffusion extracellular to periplasm | BILR M12 [extracellular space] ⇌ BILR M12 [periplasm] | several | - | - | -
Glucuronate transport in via proton symport BILR M12, periplasmatic | BILR M12 [periplasm] + H+ [periplasm] → BILR M12 [cytosol] + H+ [cytosol] | several | - | - | -
beta-glucuronidase reaction product export BILR M14, periplasmatic | BILR M14 [cytosol] → BILR M14 [periplasm] | several | - | - | -
BILR M14 diffusion extracellular to periplasm | BILR M14 [extracellular space] ⇌ BILR M14 [periplasm] | several | - | - | -
BILR M15 diffusion extracellular to periplasm | BILR M15 [extracellular space] ⇌ BILR M15 [periplasm] | several | - | - | -
Glucuronate transport in via proton symport BILR M15, periplasmatic | BILR M15 [periplasm] + H+ [periplasm] → BILR M15 [cytosol] + H+ [cytosol] | several | - | - | -
BILR M16 diffusion extracellular to periplasm | BILR M16 [extracellular space] ⇌ BILR M16 [periplasm] | several | - | - | -
Glucuronate transport in via proton symport BILR M16, periplasmatic | BILR M16 [periplasm] + H+ [periplasm] → BILR M16 [cytosol] + H+ [cytosol] | several | - | - | -
beta-glucuronidase reaction product export BILR M7, periplasmatic | BILR M7 [cytosol] → BILR M7 [periplasm] | several | - | - | -
BILR M7 diffusion extracellular to periplasm | BILR M7 [extracellular space] ⇌ BILR M7 [periplasm] | several | - | - | -
Bosentan Glucuronide diffusion extracellular to periplasm | Bosentan Glucuronide [extracellular space] ⇌ Bosentan Glucuronide [periplasm] | several | - | - | -
Glucuronate transport in via proton symport Bosentan Glucuronide, periplasmatic | Bosentan Glucuronide [periplasm] + H+ [periplasm] → Bosentan Glucuronide [cytosol] + H+ [cytosol] | several | - | - | -
beta-glucuronidase reaction product export Bosentan, periplasmatic | Bosentan [cytosol] → Bosentan [periplasm] | several | - | - | -
Bosentan diffusion extracellular to periplasm | Bosentan [extracellular space] ⇌ Bosentan [periplasm] | several | - | - | -
Biotin diffusion extracellular to periplasm | Biotin [extracellular space] ⇌ Biotin [periplasm] | several | - | - | -
Biotin uptake via permease (reversible), periplasmatic | Biotin [periplasm] ⇌ Biotin [cytosol] | several | - | - | -
butanesulfonate diffusion extracellular to periplasm | butanesulfonate [extracellular space] ⇌ butanesulfonate [periplasm] | several | - | - | -
butanesulfonate transport via ABC system, periplasmatic | ATP [cytosol] + butanesulfonate [periplasm] + H2O [cytosol] → ADP [cytosol] + butanesulfonate [cytosol] + H+ [cytosol] + phosphate [cytosol] | several | - | - | -
butyrate diffusion extracellular to periplasm | Butyrate [extracellular space] ⇌ Butyrate [periplasm] | several | - | - | -
Butyrate Transport via Proton Symport, Reversible, periplasmatic | Butyrate [periplasm] + H+ [periplasm] ⇌ Butyrate [cytosol] + H+ [cytosol] | several | - | - | -
Benzamide transport via proton symport, periplasm | Benzamide [periplasm] + H+ [periplasm] ⇌ Benzamide [cytosol] + H+ [cytosol] | several | - | - | -
Benzoic Acid Glucuronide diffusion extracellular to periplasm | Benzoic Acid Glucuronide [extracellular space] ⇌ Benzoic Acid Glucuronide [periplasm] | several | - | - | -
Glucuronate transport in via proton symport Benzoic Acid Glucuronide, periplasmatic | Benzoic Acid Glucuronide [periplasm] + H+ [periplasm] → Benzoic Acid Glucuronide [cytosol] + H+ [cytosol] | several | - | - | -
beta-glucuronidase reaction product export Benzoate, periplasmatic | benzoate [cytosol] → benzoate [periplasm] | several | - | - | -
benzoate diffusion extracellular to periplasm | benzoate [extracellular space] ⇌ benzoate [periplasm] | several | - | - | -
chenodeoxycholate diffusion extracellular to periplasm | chenodeoxycholate [extracellular space] ⇌ chenodeoxycholate [periplasm] | several | - | - | -
Bile acid transport, chenodeoxycholate, periplasmatic | chenodeoxycholate [periplasm] + H+ [periplasm] ⇌ chenodeoxycholate [cytosol] + H+ [cytosol] | several | - | - | -
calcium(2+) diffusion extracellular to periplasm | calcium(2+) [extracellular space] ⇌ calcium(2+) [periplasm] | several | 3.6.3.8 | - | -
Calcium transport via proton antiport, irreversible, periplasmatic | calcium(2+) [periplasm] + H+ [cytosol] → calcium(2+) [cytosol] + H+ [periplasm] | several | - | - | -
S-carboxy ibuprofen glucuronide diffusion extracellular to periplasm | S-carboxy ibuprofen glucuronide [extracellular space] ⇌ S-carboxy ibuprofen glucuronide [periplasm] | several | - | - | -
Glucuronate transport in via proton symport (in),S-carboxy ibuprofen glucuronide, periplasmatic | S-carboxy ibuprofen glucuronide [periplasm] + H+ [periplasm] → S-carboxy ibuprofen glucuronide [cytosol] + H+ [cytosol] | several | - | - | -
beta-glucuronidase reaction product export,S-carboxy ibuprofen, periplasmatic | S-carboxy ibuprofen [cytosol] → S-carboxy ibuprofen [periplasm] | several | - | - | -
S-carboxy ibuprofen diffusion extracellular to periplasm | S-carboxy ibuprofen [extracellular space] ⇌ S-carboxy ibuprofen [periplasm] | several | - | - | -
Cob(I)alamin diffusion extracellular to periplasm | Cob(I)alamin [extracellular space] ⇌ Cob(I)alamin [periplasm] | several | - | - | -
Cob(1)alamin transport via ABC system, periplasmatic | ATP [cytosol] + Cob(I)alamin [periplasm] + H2O [cytosol] → ADP [cytosol] + Cob(I)alamin [cytosol] + H+ [cytosol] + phosphate [cytosol] | several | 3.6.3.33 | - | -
Cobalamin secretion, periplasmatic | Cob(I)alamin [cytosol] → Cob(I)alamin [periplasm] | several | - | - | -
Cob(II)alamin diffusion extracellular to periplasm | Cob(II)alamin [extracellular space] ⇌ Cob(II)alamin [periplasm] | several | - | - | -
Cob(II)alamin transport via ABC system, periplasmatic | ATP [cytosol] + Cob(II)alamin [periplasm] + H2O [cytosol] → ADP [cytosol] + Cob(II)alamin [cytosol] + H+ [cytosol] + phosphate [cytosol] | several | - | - | -
Carbamazepine Glucuronide diffusion extracellular to periplasm | Carbamazepine Glucuronide [extracellular space] ⇌ Carbamazepine Glucuronide [periplasm] | several | - | - | -
Glucuronate transport in via proton symport Carbamazepine Glucuronide, periplasmatic | Carbamazepine Glucuronide [periplasm] + H+ [periplasm] → Carbamazepine Glucuronide [cytosol] + H+ [cytosol] | several | - | - | -
beta-glucuronidase reaction product export Carbamazepine, periplasmatic | Carbamazepine [cytosol] → Carbamazepine [periplasm] | several | - | - | -
Carbamazepine diffusion extracellular to periplasm | Carbamazepine [extracellular space] ⇌ Carbamazepine [periplasm] | several | - | - | -
cadmium transport out via ABC system, periplasmatic | ATP [cytosol] + Cadmium [cytosol] + H2O [cytosol] → ADP [cytosol] + Cadmium [periplasm] + H+ [cytosol] + phosphate [cytosol] | several | - | - | -
Cadmium diffusion extracellular to periplasm | Cadmium [extracellular space] ⇌ Cadmium [periplasm] | several | - | - | -
CD6168 Glucuronide diffusion extracellular to periplasm | CD6168 Glucuronide [extracellular space] ⇌ CD6168 Glucuronide [periplasm] | several | - | - | -
Glucuronate transport in via proton symport CD6168 Glucuronide, periplasmatic | CD6168 Glucuronide [periplasm] + H+ [periplasm] → CD6168 Glucuronide [cytosol] + H+ [cytosol] | several | - | - | -
beta-glucuronidase reaction product export CD6168, periplasmatic | CD6168 [cytosol] → CD6168 [periplasm] | several | - | - | -
CD6168 diffusion extracellular to periplasm | CD6168 [extracellular space] ⇌ CD6168 [periplasm] | several | - | - | -
cellobiose diffusion extracellular to periplasm | cellobiose [extracellular space] ⇌ cellobiose [periplasm] | several | - | - | -
cellobiose transport via PEPPyr PTS, periplasmatic | cellobiose [periplasm] + Phosphoenolpyruvate [cytosol] → 6-Phospho-beta-D-glucosyl-(1,4)-D-glucose [cytosol] + Pyruvate [cytosol] | several | - | - | -
L-cysteinylglycine diffusion extracellular to periplasm | L-cysteinylglycine [extracellular space] ⇌ L-cysteinylglycine [periplasm] | several | - | - | -
L-cysteinylglycine transport via ABC system, periplasmatic | ATP [cytosol] + L-cysteinylglycine [periplasm] + H2O [cytosol] → ADP [cytosol] + L-cysteinylglycine [cytosol] + H+ [cytosol] + phosphate [cytosol] | several | - | - | -
Chloramphenicol 3-Glucuronide diffusion extracellular to periplasm | Chloramphenicol 3-Glucuronide [extracellular space] ⇌ Chloramphenicol 3-Glucuronide [periplasm] | several | - | - | -
Glucuronate transport in via proton symport Chloramphenicol 3-Glucuronide, periplasmatic | Chloramphenicol 3-Glucuronide [periplasm] + H+ [periplasm] → Chloramphenicol 3-Glucuronide [cytosol] + H+ [cytosol] | several | - | - | -
beta-glucuronidase reaction product export Chloramphenicol, periplasmatic | Chloramphenicol [cytosol] → Chloramphenicol [periplasm] | several | - | - | -
Chloramphenicol diffusion extracellular to periplasm | Chloramphenicol [extracellular space] ⇌ Chloramphenicol [periplasm] | several | - | - | -
Cholate diffusion extracellular to periplasm | Cholate [extracellular space] ⇌ Cholate [periplasm] | several | - | - | -
Bile acid transport, cholate, periplasmatic | Cholate [periplasm] + H+ [periplasm] ⇌ Cholate [cytosol] + H+ [cytosol] | several | - | - | -
Choline diffusion extracellular to periplasm | Choline [extracellular space] ⇌ Choline [periplasm] | several | - | - | -
choline transport via proton symport, reversible, periplasmatic | Choline [periplasm] + H+ [periplasm] ⇌ Choline [cytosol] + H+ [cytosol] | several | - | - | -
Citrate diffusion extracellular to periplasm | Citrate [extracellular space] ⇌ Citrate [periplasm] | several | - | - | -
Citrate transport via succinate antiport, periplasmatic | Citrate [periplasm] + Succinate [cytosol] ⇌ Citrate [cytosol] + Succinate [periplasm] | several | - | - | -
succinate transport via proton symport (2 H), periplasmatic | 2 H+ [periplasm] + Succinate [periplasm] → 2 H+ [cytosol] + Succinate [cytosol] | several | - | - | -
Succinate transport via diffusion, periplasmatic | Succinate [cytosol] ⇌ Succinate [periplasm] | several | - | - | -
Succintate transport via proton symport (3 H), periplasmatic | 3 H+ [periplasm] + Succinate [periplasm] → 3 H+ [cytosol] + Succinate [cytosol] | several | - | - | -
Succinate diffusion extracellular to periplasm | Succinate [extracellular space] ⇌ Succinate [periplasm] | several | - | - | -
iron (III) dicitrate transport via ABC system, periplasmatic | ATP [cytosol] + 2 Citrate [periplasm] + Fe3+ [periplasm] + H2O [cytosol] → ADP [cytosol] + 2 Citrate [cytosol] + Fe3+ [cytosol] + H+ [cytosol] + phosphate [cytosol] | several | - | - | -
Carboxycelecoxib Glucuronide diffusion extracellular to periplasm | Carboxycelecoxib Glucuronide [extracellular space] ⇌ Carboxycelecoxib Glucuronide [periplasm] | several | - | - | -
Glucuronate transport in via proton symport Carboxycelecoxib Glucuronide, periplasmatic | Carboxycelecoxib Glucuronide [periplasm] + H+ [periplasm] → Carboxycelecoxib Glucuronide [cytosol] + H+ [cytosol] | several | - | - | -
beta-glucuronidase reaction product export Carboxycelecoxib, periplasmatic | Carboxycelecoxib [cytosol] → Carboxycelecoxib [periplasm] | several | - | - | -
Carboxycelecoxib diffusion extracellular to periplasm | Carboxycelecoxib [extracellular space] ⇌ Carboxycelecoxib [periplasm] | several | - | - | -
Celecoxib Glucuronide diffusion extracellular to periplasm | Celecoxib Glucuronide [extracellular space] ⇌ Celecoxib Glucuronide [periplasm] | several | - | - | -
Glucuronate transport in via proton symport Celecoxib Glucuronide, periplasmatic | Celecoxib Glucuronide [periplasm] + H+ [periplasm] → Celecoxib Glucuronide [cytosol] + H+ [cytosol] | several | - | - | -
beta-glucuronidase reaction product export Celecoxib, periplasmatic | Celecoxib [cytosol] → Celecoxib [periplasm] | several | - | - | -
Celecoxib diffusion extracellular to periplasm | Celecoxib [extracellular space] ⇌ Celecoxib [periplasm] | several | - | - | -
beta-glucuronidase reaction product export Clopidogrel Carboxylic Acid, periplasmatic | Clopidogrel Carboxylic Acid [cytosol] → Clopidogrel Carboxylic Acid [periplasm] | several | - | - | -
Clopidogrel Carboxylic Acid diffusion extracellular to periplasm | Clopidogrel Carboxylic Acid [extracellular space] ⇌ Clopidogrel Carboxylic Acid [periplasm] | several | - | - | -
Clopidogrel Acyl-Beta-D-Glucuronide diffusion extracellular to periplasm | Clopidogrel Acyl-Beta-D-Glucuronide [extracellular space] ⇌ Clopidogrel Acyl-Beta-D-Glucuronide [periplasm] | several | - | - | -
Glucuronate transport in via proton symport Clopidogrel Acyl-Beta-D-Glucuronide, periplasmatic | Clopidogrel Acyl-Beta-D-Glucuronide [periplasm] + H+ [periplasm] → Clopidogrel Acyl-Beta-D-Glucuronide [cytosol] + H+ [cytosol] | several | - | - | -
Chloride diffusion extracellular to periplasm | Chloride [extracellular space] ⇌ Chloride [periplasm] | several | - | - | -
Major Facilitator(MFS) TCDB:2.A.1.14.6, periplasmatic | Chloride [periplasm] ⇌ Chloride [cytosol] | several | - | - | -
carbon dioxide diffusion extracellular to periplasm | CO2 [extracellular space] ⇌ CO2 [periplasm] | several | - | - | -
CO2 Transporter via Diffusion, periplasmatic | CO2 [periplasm] ⇌ CO2 [cytosol] | several | - | - | -
Co2+ diffusion extracellular to periplasm | Co2+ [extracellular space] ⇌ Co2+ [periplasm] | several | - | - | -
cobalt transport in/out via permease (no H+), periplasmatic | Co2+ [cytosol] ⇌ Co2+ [periplasm] | several | - | - | -
L-Carnitine diffusion extracellular to periplasm | L-Carnitine [extracellular space] ⇌ L-Carnitine [periplasm] | several | - | - | -
Carnitine/butyrobetaine antiporter, periplasmatic | L-Carnitine [periplasm] + gamma-butyrobetaine [cytosol] ⇌ L-Carnitine [cytosol] + gamma-butyrobetaine [periplasm] | several | - | - | -
gamma-butyrobetaine diffusion extracellular to periplasm | gamma-butyrobetaine [extracellular space] ⇌ gamma-butyrobetaine [periplasm] | several | - | - | -
beta-glucuronidase reaction product export cerivastatin-M1, periplasmatic | cerivastatin-M1 [cytosol] → cerivastatin-M1 [periplasm] | several | - | - | -
cerivastatin-M1 diffusion extracellular to periplasm | cerivastatin-M1 [extracellular space] ⇌ cerivastatin-M1 [periplasm] | several | - | - | -
beta-glucuronidase reaction product export cerivastatin-M23, periplasmatic | cerivastatin-M23 [cytosol] → cerivastatin-M23 [periplasm] | several | - | - | -
cerivastatin-M23 diffusion extracellular to periplasm | cerivastatin-M23 [extracellular space] ⇌ cerivastatin-M23 [periplasm] | several | - | - | -
cytosine diffusion extracellular to periplasm | cytosine [extracellular space] ⇌ cytosine [periplasm] | several | - | - | -
cytosine transport in via proton symport, periplasmatic | cytosine [periplasm] + H+ [periplasm] → cytosine [cytosol] + H+ [cytosol] | several | - | - | -

Subsystem: Transport, periplasmatic